31971.0 (lanl/friendlyNets): Pentose phosphate pathway
Organism: Amedibacillus dolichus
10 reactions and 14 genes.
The model file names no subsystems; reactions are grouped by the subsystem or pathway that their identifiers have in BiGG, VMH, KEGG or MetaCyc, so a group may be only a fragment of its pathway.

- 2-Keto-3-deoxy-6-phosphogluconate <=> Pyruvate + Glyceraldehyde3-phosphate in the cytosol. 2-dehydro-3-deoxy-D-gluconate-6-phosphate D-glyceraldehyde-3-phosphate-lyase (EC 4.1.2.-, 4.1.2.14), encoded by WP_118365680.1 or WP_022420856.1.
- Sedoheptulose7-phosphate + Glyceraldehyde3-phosphate <=> D-fructose-6-phosphate + D-Erythrose4-phosphate in the cytosol. sedoheptulose-7-phosphate:D-glyceraldehyde-3-phosphate glyceronetransferase (EC 2.2.1.2), encoded by WP_118365647.1 or WP_118365685.1.
- deoxyribose-5-phosphate <=> Acetaldehyde + Glyceraldehyde3-phosphate in the cytosol. 2-deoxy-D-ribose-5-phosphate acetaldehyde-lyase (D-glyceraldehyde-3-phosphate-forming) (EC 4.1.2.4), encoded by WP_022420269.1.
- Glyceraldehyde3-phosphate + Sedoheptulose7-phosphate <=> ribose-5-phosphate + D-Xylulose5-phosphate in the cytosol. Sedoheptulose-7-phosphate:D-glyceraldehyde-3-phosphate glycolaldehyde transferase (EC 2.2.1.1), encoded by WP_118365862.1.
- ribose-5-phosphate <=> D-Ribulose5-phosphate in the cytosol. D-ribose-5-phosphate aldose-ketose-isomerase (EC 5.3.1.6), encoded by WP_022420805.1 or WP_040463072.1.
- D-Ribulose5-phosphate <=> D-Xylulose5-phosphate in the cytosol. D-Ribulose-5-phosphate 3-epimerase (EC 5.1.3.1), encoded by WP_118365459.1 or WP_004798406.1 or WP_040463018.1.
- ATP + ribose-5-phosphate <=> AMP + H+ + PRPP in the cytosol. ATP:D-ribose-5-phosphate diphosphotransferase (EC 2.7.6.1), encoded by WP_022419698.1.
- Ribose 1-phosphate <=> ribose-5-phosphate in the cytosol. D-Ribose 1,5-phosphomutase (EC 5.4.2.2, 5.4.2.7), encoded by WP_118365503.1.
- deoxyribose-1-phosphate <=> deoxyribose-5-phosphate in the cytosol. 2-Deoxy-D-ribose 1-phosphate 1,5-phosphomutase (EC 5.4.2.7), encoded by WP_118365503.1.
- NADP + 6-Phospho-D-gluconate => NADPH + CO2 + D-Ribulose5-phosphate in the cytosol. 6-Phospho-D-gluconate:NADP+ 2-oxidoreductase (decarboxylating) (EC 1.1.1.351, 1.1.1.44), encoded by WP_022419792.1.